One subsystem of MTB_iSM810_media7H9 (erolkavvas/iEK1011_materials), a genome-scale metabolic model of Mycobacterium tuberculosis H37Rv: 6 reactions and 12 genes.
The model file names no subsystems; reactions are grouped by the subsystem or pathway that their identifiers have in BiGG, VMH, KEGG or MetaCyc, so a group may be only a fragment of its pathway.

- ATP → ADP + PI + ORN in the cytoplasm. R837, no gene assigned. Closed in the default model.
- → Cholesterol in the cytoplasm. R932, encoded by mce4F and lprN and mce4D and mce4C and mce4B and mce4A and yrbE4B and yrbE4A and mkl. Closed in the default model.
- ATP → H + ADP + PI + MLT in the cytoplasm. iNJ661_MALTabc, encoded by sugA and sugB and sugC. Closed in the default model.
- → PNTO in the cytoplasm. Pantothenate_Transport, encoded by unknown gene. Closed in the default model.
Boundary reactions, cytoplasm, closed by default: CO; bDG6P.

Subsystem: Transport